Aminoacyl-tRNA biosynthesis in an organism or community that the file does not name
Subsystem of Model Exported from COBRA Toolbox (emilpaulitz/PCM), a genome-scale metabolic model of an organism or community that the file does not name. It holds 21 reactions and 15 genes.

1. L-alanine:tRNA(Ala) ligase (AMP-forming), EC 6.1.1.7
   Adenosine 5-triphosphate + L-Alanine + tRNA(Ala) → Diphosphate, Pyrophosphate + Adenosine 5-monophosphate + L-Alanyl-tRNA  (chloroplast)
   Genes: At5g22800
   KEGG R03038; MetaNetX MNXR147980
   Note: Imported from aragem model, gpr from Uniprot

2. L-Cysteine:tRNA(Cys) ligase (AMP-forming), EC 6.1.1.16
   Adenosine 5-triphosphate + Cysteine + tRNA(Cys) ⇌ Diphosphate, Pyrophosphate + Adenosine 5-monophosphate + L-Cysteinyl-tRNA(Cys)  (chloroplast)
   Genes: At2g31170
   KEGG R03650; MetaNetX MNXR153295

3. L-Methionine:tRNAMet ligase (AMP-forming), EC 6.1.1.10
   Adenosine 5-triphosphate + L-Methionine + tRNA(Met) ⇌ Diphosphate, Pyrophosphate + Adenosine 5-monophosphate + L-Methionyl-tRNA  (chloroplast)
   Genes: At3g55400
   KEGG R03659; MetaNetX MNXR145598

4. L-Isoleucine:tRNA(Ile) ligase (AMP-forming), EC 6.1.1.5
   Adenosine 5-triphosphate + L-Isoleucine + tRNA(Ile) ⇌ Diphosphate, Pyrophosphate + Adenosine 5-monophosphate + L-Isoleucyl-tRNA(Ile)  (chloroplast)
   Genes: At5g49030
   KEGG R03656; MetaNetX MNXR145293

5. L-Valine:tRNAVal ligase (AMP-forming), EC 6.1.1.9
   Adenosine 5-triphosphate + L-Valine + tRNA(Val) ⇌ Diphosphate, Pyrophosphate + Adenosine 5-monophosphate + L-Valyl-tRNA(Val)  (chloroplast)
   Genes: At5g16715
   KEGG R03665; MetaNetX MNXR146737

6. L-Tryptophan -tRNA(Trp) ligase (AMP-forming), EC 6.1.1.2
   Adenosine 5-triphosphate + L-Tryptophan + tRNA(Trp) ⇌ Diphosphate, Pyrophosphate + Adenosine 5-monophosphate + L-Tryptophanyl-tRNA(Trp)  (chloroplast)
   Genes: At2g25840
   KEGG R03664; MetaNetX MNXR146602

7. L-glutamine:tRNA(Gln) ligase (AMP-forming), EC 6.1.1.18
   Adenosine 5-triphosphate + Glutamine + tRNA(Gln) ⇌ Diphosphate, Pyrophosphate + Adenosine 5-monophosphate + Glutaminyl-tRNA  (chloroplast)
   KEGG R03652; MetaNetX MNXR145061

8. L-histidine:tRNA(His) ligase (AMP-forming), EC 6.1.1.21
   Adenosine 5-triphosphate + L-Histidine + tRNA(His) ⇌ Diphosphate, Pyrophosphate + Adenosine 5-monophosphate + L-Histidyl-tRNA(His)  (chloroplast)
   KEGG R03655; MetaNetX MNXR145211

9. L-leucine:tRNA(Leu) ligase (AMP-forming), EC 6.1.1.4
   Adenosine 5-triphosphate + L-Leucine + tRNA(Leu) ⇌ Diphosphate, Pyrophosphate + Adenosine 5-monophosphate + L-Leucyl-tRNA  (chloroplast)
   KEGG R03657; MetaNetX MNXR145430

10. L-phenylalanine:tRNA(Ala) ligase (AMP-forming), EC 6.1.1.20
   Adenosine 5-triphosphate + Phenylalanine + tRNA(Phe) ⇌ Diphosphate, Pyrophosphate + Adenosine 5-monophosphate + L-Phenylalanyl-tRNA(Phe)  (chloroplast)
   KEGG R03660; MetaNetX MNXR145999

11. L-threonine:tRNA(Thr) ligase (AMP-forming), EC 6.1.1.3
   Adenosine 5-triphosphate + L-Threonine + tRNA(Thr) ⇌ Diphosphate, Pyrophosphate + Adenosine 5-monophosphate + L-Threonyl-tRNA(Thr)  (chloroplast)
   KEGG R03663; MetaNetX MNXR146546

12. L-arginine:tRNA(Arg) ligase (AMP-forming), EC 6.1.1.19
   Adenosine 5-triphosphate + L-Arginine + tRNA(Arg) → Diphosphate, Pyrophosphate + Adenosine 5-monophosphate + L-Arginyl-tRNA(Arg)  (chloroplast)
   Genes: At4g26300
   KEGG R03646; MetaNetX MNXR153018
   Note: Imported from aragem model, gpr from Uniprot

13. glycine:tRNA(Gly) ligase (AMP-forming), EC 6.1.1.14
   Adenosine 5-triphosphate + Glycine + tRNA(Gly) → Diphosphate, Pyrophosphate + Adenosine 5-monophosphate + Glycyl-tRNA(Gly)  (chloroplast)
   Genes: At3g48110
   KEGG R03654; MetaNetX MNXR145097
   Note: Imported from aragem model, gpr from Uniprot

14. L-serine:tRNA(Ser) ligase (AMP-forming), EC 6.1.1.11
   Adenosine 5-triphosphate + Serine + tRNA(Ser) → Diphosphate, Pyrophosphate + Adenosine 5-monophosphate + L-Seryl-tRNA(Ser)  (chloroplast)
   Genes: At1g11870
   KEGG R03662; MetaNetX MNXR146417
   Note: Imported from aragem model, gpr from Uniprot

15. L-lysine:tRNALys ligase (AMP-forming), EC 6.1.1.6
   Adenosine 5-triphosphate + Lysine + tRNA(Lys) → Diphosphate, Pyrophosphate + Adenosine 5-monophosphate + L-Lysyl-tRNA  (chloroplast)
   Genes: At3g13490
   KEGG R03658; MetaNetX MNXR145483
   Note: Imported from aragem model, gpr from Uniprot

16. L-asparagine:tRNA(Asn) ligase (AMP-forming), EC 6.1.1.22
   Adenosine 5-triphosphate + L-Asparagine + tRNA(Asn) → Diphosphate, Pyrophosphate + Adenosine 5-monophosphate + L-Asparaginyl-tRNA(Asn)  (chloroplast)
   Genes: At4g17300
   KEGG R03648; MetaNetX MNXR153028
   Note: Imported from aragem model, gpr from Uniprot

17. L-aspartate:tRNA(Asp) ligase (AMP-forming), EC 6.1.1.12, 6.1.1.23
   Adenosine 5-triphosphate + Aspartate + tRNA(Asp) → Diphosphate, Pyrophosphate + Adenosine 5-monophosphate + L-Aspartyl-tRNA(Asp)  (chloroplast)
   Genes: At4g33760
   KEGG R05577; MetaNetX MNXR153040
   Note: Imported from aragem model, gpr from Uniprot

18. L-tyrosine:tRNA(Tyr) ligase (AMP-forming), EC 6.1.1.1
   Adenosine 5-triphosphate + L-Tyrosine + tRNA(Tyr) → Diphosphate, Pyrophosphate + Adenosine 5-monophosphate + L-Tyrosyl-tRNA(Tyr)  (chloroplast)
   Genes: At3g02660
   KEGG R02918; MetaNetX MNXR146616
   Note: Imported from aragem model, gpr from Uniprot

19. L-proline:tRNA(Pro) ligase (AMP-forming), EC 6.1.1.15
   Adenosine 5-triphosphate + L-Proline + tRNA(Pro) → Diphosphate, Pyrophosphate + Adenosine 5-monophosphate + L-Prolyl-tRNA(Pro)  (chloroplast)
   Genes: At5g52520
   KEGG R03661; MetaNetX MNXR146135
   Note: Imported from aragem model, gpr from Uniprot

20. L-glutamate:tRNA(Gln) ligase (AMP-forming), EC 6.1.1.24
   Adenosine 5-triphosphate + Glutamate + tRNA(Gln) → Diphosphate, Pyrophosphate + Adenosine 5-monophosphate + L-Glutamyl-tRNA(Gln)  (chloroplast)
   KEGG R03651; MetaNetX MNXR145085
   Note: Evidence and GPR from Uniprot or BRENDA

21. Glu-tRNA(Gln):L-glutamine amido-ligase (ADP-forming), EC 6.3.5.7
   H2O, water + Adenosine 5-triphosphate + Glutamine + L-Glutamyl-tRNA(Gln) → Adenosine 5-diphosphate + Orthophosphate + Glutamate + H+, proton + Glutaminyl-tRNA  (chloroplast)
   Genes: At3g25660
   KEGG R03905; MetaNetX MNXR145056
   Note: Evidence and GPR from Uniprot or BRENDA